Biosynthesis of antibiotics in Saccharomyces cerevisiae S288C (part 2 of 3)
Subsystem of ecModel_batch (SysBioChalmers/workshops), a genome-scale metabolic model of Saccharomyces cerevisiae S288C. It holds 538 reactions and 219 genes.

204. phosphoglucosamine mutase (reversible) (No1)
   alpha-D-glucosamine 6-phosphate + 9.4482e-05 prot_P38628 -> alpha-D-glucosamine 1-phosphate  (cytoplasm)
   Genes: PCM1 [YEL058W]

205. phosphoglucosamine mutase (No1)
   alpha-D-glucosamine 1-phosphate + 9.4482e-05 prot_P38628 -> alpha-D-glucosamine 6-phosphate  (cytoplasm)
   Genes: PCM1 [YEL058W]

206. glutamine-fructose-6-phosphate transaminase (No2)
   pmet_r_0477 + 7.8247e-06 prot_P14742 -> alpha-D-glucosamine 6-phosphate + L-glutamate  (cytoplasm)
   Genes: GFA1 [YKL104C]

207. phosphofructokinase (arm)
   ATP + D-fructose 6-phosphate -> pmet_r_0886  (cytoplasm)
   Genes: PFK2 [YMR205C] or (PFK1 [YGR240C] and PFK2 [YMR205C])

208. phosphofructokinase (No1)
   pmet_r_0886 + 7.7809e-07 prot_P16862 -> ADP + D-fructose 1,6-bisphosphate + H+  (cytoplasm)
   Genes: PFK2 [YMR205C]

209. fructose-bisphosphatase (No1)
   D-fructose 1,6-bisphosphate + H2O + 3.9853e-06 prot_P09201 -> D-fructose 6-phosphate + phosphate  (cytoplasm)
   Genes: FBP1 [YLR377C]

210. glucose-6-phosphate isomerase (reversible) (No1)
   D-fructose 6-phosphate + 4.0552e-07 prot_P12709 -> D-glucose 6-phosphate  (cytoplasm)
   Genes: PGI1 [YBR196C]

211. glucose-6-phosphate isomerase (No1)
   D-glucose 6-phosphate + 4.0552e-07 prot_P12709 -> D-fructose 6-phosphate  (cytoplasm)
   Genes: PGI1 [YBR196C]

212. mannose-6-phosphate isomerase (reversible) (No1)
   D-fructose 6-phosphate + 1.9701e-06 prot_P29952 -> D-mannose 6-phosphate  (cytoplasm)
   Genes: PMI40 [YER003C]

213. mannose-6-phosphate isomerase (No1)
   D-mannose 6-phosphate + 1.3889e-05 prot_P29952 -> D-fructose 6-phosphate  (cytoplasm)
   Genes: PMI40 [YER003C]

214. transaldolase (reversible) (arm)
   D-erythrose 4-phosphate + D-fructose 6-phosphate -> pmet_r_1048_REV  (cytoplasm)
   Genes: NQM1 [YGR043C] or TAL1 [YLR354C]

215. transaldolase (reversible) (No1)
   1.213e-05 prot_P53228 + pmet_r_1048_REV -> glyceraldehyde 3-phosphate + sedoheptulose 7-phosphate  (cytoplasm)
   Genes: NQM1 [YGR043C]

216. fructose-bisphosphate aldolase (reversible) (No1)
   dihydroxyacetone phosphate + glyceraldehyde 3-phosphate + 8.547e-06 prot_P14540 -> D-fructose 1,6-bisphosphate  (cytoplasm)
   Genes: FBA1 [YKL060C]

217. fructose-bisphosphate aldolase (No1)
   D-fructose 1,6-bisphosphate + 8.547e-06 prot_P14540 -> dihydroxyacetone phosphate + glyceraldehyde 3-phosphate  (cytoplasm)
   Genes: FBA1 [YKL060C]

218. triose-phosphate isomerase (No1)
   dihydroxyacetone phosphate + 3.2067e-08 prot_P00942 -> glyceraldehyde 3-phosphate  (cytoplasm)
   Genes: TPI1 [YDR050C]

219. transketolase 1 (reversible) (arm)
   glyceraldehyde 3-phosphate + sedoheptulose 7-phosphate -> pmet_r_1049_REV  (cytoplasm)
   Genes: TKL2 [YBR117C] or TKL1 [YPR074C]

220. transketolase 1 (reversible) (No1)
   4.0258e-06 prot_P33315 + pmet_r_1049_REV -> D-xylulose 5-phosphate + ribose-5-phosphate  (cytoplasm)
   Genes: TKL2 [YBR117C]

221. transketolase 1 (arm)
   D-xylulose 5-phosphate + ribose-5-phosphate -> pmet_r_1049  (cytoplasm)
   Genes: TKL2 [YBR117C] or TKL1 [YPR074C]

222. transketolase 1 (No1)
   pmet_r_1049 + 4.0258e-06 prot_P33315 -> glyceraldehyde 3-phosphate + sedoheptulose 7-phosphate  (cytoplasm)
   Genes: TKL2 [YBR117C]

223. transketolase 2 (reversible) (arm)
   D-fructose 6-phosphate + glyceraldehyde 3-phosphate -> pmet_r_1050_REV  (cytoplasm)
   Genes: TKL2 [YBR117C] or TKL1 [YPR074C]

224. transketolase 2 (reversible) (No1)
   4.0258e-06 prot_P33315 + pmet_r_1050_REV -> D-erythrose 4-phosphate + D-xylulose 5-phosphate  (cytoplasm)
   Genes: TKL2 [YBR117C]

225. sedoheptulose 1,7-bisphosphate D-glyceraldehyde-3-phosphate-lyase (reversible) (No1)
   D-erythrose 4-phosphate + dihydroxyacetone phosphate -> sedoheptulose 1,7-bisphosphate  (cytoplasm)
   Genes: FBA1 [YKL060C]

226. sedoheptulose 1,7-bisphosphate D-glyceraldehyde-3-phosphate-lyase (No1)
   sedoheptulose 1,7-bisphosphate -> D-erythrose 4-phosphate + dihydroxyacetone phosphate  (cytoplasm)
   Genes: FBA1 [YKL060C]

227. D-fructose 1-phosphate D-glyceraldehyde-3-phosphate-lyase (reversible) (No1)
   D-glyceraldehyde + dihydroxyacetone phosphate -> D-fructose 1-phosphate  (cytoplasm)
   Genes: FBA1 [YKL060C]

228. D-fructose 1-phosphate D-glyceraldehyde-3-phosphate-lyase (No1)
   D-fructose 1-phosphate -> D-glyceraldehyde + dihydroxyacetone phosphate  (cytoplasm)
   Genes: FBA1 [YKL060C]

229. sedoheptulose bisphosphatase (No1)
   sedoheptulose 1,7-bisphosphate + 6.6138e-05 prot_P36136 -> phosphate + sedoheptulose 7-phosphate  (cytoplasm)
   Genes: SHB17 [YKR043C]

230. phosphofructokinase (s7p) (arm)
   ATP + sedoheptulose 7-phosphate -> pmet_r_0887  (cytoplasm)
   Genes: PFK2 [YMR205C] or (PFK1 [YGR240C] and PFK2 [YMR205C])

231. phosphofructokinase (s7p) (No1)
   7.7809e-07 prot_P16862 + pmet_r_0887 -> ADP + H+ + sedoheptulose 1,7-bisphosphate  (cytoplasm)
   Genes: PFK2 [YMR205C]

232. phosphofructokinase (s7p) (No2)
   4.3268e-07 prot_P16862 + 4.3268e-07 prot_P16861 + pmet_r_0887 -> ADP + H+ + sedoheptulose 1,7-bisphosphate  (cytoplasm)
   Genes: PFK1 [YGR240C] and PFK2 [YMR205C]

233. ribulose 5-phosphate 3-epimerase (reversible) (No1)
   D-xylulose 5-phosphate + 2.4474e-06 prot_P46969 -> D-ribulose 5-phosphate  (cytoplasm)
   Genes: RPE1 [YJL121C]

234. ribulose 5-phosphate 3-epimerase (No1)
   D-ribulose 5-phosphate + 2.4474e-06 prot_P46969 -> D-xylulose 5-phosphate  (cytoplasm)
   Genes: RPE1 [YJL121C]

235. transketolase 2 (reversible) (No2)
   4.0258e-06 prot_P23254 + pmet_r_1050_REV -> D-erythrose 4-phosphate + D-xylulose 5-phosphate  (cytoplasm)
   Genes: TKL1 [YPR074C]

236. triose-phosphate isomerase (reversible) (No1)
   glyceraldehyde 3-phosphate + 3.2067e-08 prot_P00942 -> dihydroxyacetone phosphate  (cytoplasm)
   Genes: TPI1 [YDR050C]

237. transketolase 1 (No2)
   pmet_r_1049 + 4.0258e-06 prot_P23254 -> glyceraldehyde 3-phosphate + sedoheptulose 7-phosphate  (cytoplasm)
   Genes: TKL1 [YPR074C]

238. phosphopentomutase (reversible) (arm)
   ribose-5-phosphate -> pmet_r_0907_REV  (cytoplasm)
   Genes: PGM1 [YKL127W] or PGM2 [YMR105C] or PRM15 [YMR278W]

239. phosphopentomutase (reversible) (No1)
   1.292e-06 prot_P33401 + pmet_r_0907_REV -> alpha-D-ribose 1-phosphate(2-)  (cytoplasm)
   Genes: PGM1 [YKL127W]

240. phosphopentomutase (arm)
   alpha-D-ribose 1-phosphate(2-) -> pmet_r_0907  (cytoplasm)
   Genes: PGM1 [YKL127W] or PGM2 [YMR105C] or PRM15 [YMR278W]

241. phosphopentomutase (No1)
   1.292e-06 prot_P33401 + pmet_r_0907 -> ribose-5-phosphate  (cytoplasm)
   Genes: PGM1 [YKL127W]

242. ribose-5-phosphate isomerase (reversible) (No1)
   ribose-5-phosphate + 2.8935e-05 prot_Q12189 -> D-ribulose 5-phosphate  (cytoplasm)
   Genes: RKI1 [YOR095C]

243. phosphopentomutase (No2)
   1.292e-06 prot_P37012 + pmet_r_0907 -> ribose-5-phosphate  (cytoplasm)
   Genes: PGM2 [YMR105C]

244. phosphopentomutase (No3)
   pmet_r_0907 + 1.6057e-06 prot_Q03262 -> ribose-5-phosphate  (cytoplasm)
   Genes: PRM15 [YMR278W]

245. phosphopentomutase (reversible) (No2)
   1.292e-06 prot_P37012 + pmet_r_0907_REV -> alpha-D-ribose 1-phosphate(2-)  (cytoplasm)
   Genes: PGM2 [YMR105C]

246. phosphopentomutase (reversible) (No3)
   1.6057e-06 prot_Q03262 + pmet_r_0907_REV -> alpha-D-ribose 1-phosphate(2-)  (cytoplasm)
   Genes: PRM15 [YMR278W]

247. transketolase 1 (reversible) (No2)
   4.0258e-06 prot_P23254 + pmet_r_1049_REV -> D-xylulose 5-phosphate + ribose-5-phosphate  (cytoplasm)
   Genes: TKL1 [YPR074C]

248. transaldolase (reversible) (No2)
   3.7037e-06 prot_P15019 + pmet_r_1048_REV -> glyceraldehyde 3-phosphate + sedoheptulose 7-phosphate  (cytoplasm)
   Genes: TAL1 [YLR354C]

249. phosphomannomutase (reversible) (No1)
   D-mannose 6-phosphate + 0.0003367 prot_P07283 -> D-mannose 1-phosphate  (cytoplasm)
   Genes: SEC53 [YFL045C]

250. phosphomannomutase (No1)
   D-mannose 1-phosphate + 6.3131e-05 prot_P07283 -> D-mannose 6-phosphate  (cytoplasm)
   Genes: SEC53 [YFL045C]

251. myo-inositol-1-phosphate synthase (No1)
   D-glucose 6-phosphate + 0.00092593 prot_P11986 -> 1D-myo-inositol 1-phosphate  (cytoplasm)
   Genes: INO1 [YJL153C]

252. phosphoglucomutase (arm)
   D-glucose 6-phosphate -> pmet_r_0888  (cytoplasm)
   Genes: PGM2 [YMR105C] or PGM1 [YKL127W]

253. phosphoglucomutase (No1)
   pmet_r_0888 + 1.292e-06 prot_P37012 -> D-glucose 1-phosphate  (cytoplasm)
   Genes: PGM2 [YMR105C]

254. UTP-glucose-1-phosphate uridylyltransferase (arm)
   D-glucose 1-phosphate + H+ + UTP -> pmet_r_1084  (cytoplasm)
   Genes: YHL012W or UGP1 [YKL035W]

255. UTP-glucose-1-phosphate uridylyltransferase (No1)
   pmet_r_1084 + 2.9728e-06 prot_P38709 -> diphosphate + UDP-D-glucose  (cytoplasm)
   Genes: YHL012W

256. UDPglucose 4-epimerase (No1)
   UDP-D-glucose + 6.8083e-06 prot_P04397 -> UDP-D-galactose  (cytoplasm)
   Genes: GAL10 [YBR019C]

257. UDPglucose 4-epimerase (reversible) (No1)
   UDP-D-galactose + 6.8083e-06 prot_P04397 -> UDP-D-glucose  (cytoplasm)
   Genes: GAL10 [YBR019C]

258. UTP-glucose-1-phosphate uridylyltransferase (reversible) (arm)
   diphosphate + UDP-D-glucose -> pmet_r_1084_REV  (cytoplasm)
   Genes: YHL012W or UGP1 [YKL035W]

259. UTP-glucose-1-phosphate uridylyltransferase (reversible) (No1)
   4.3745e-05 prot_P38709 + pmet_r_1084_REV -> D-glucose 1-phosphate + H+ + UTP  (cytoplasm)
   Genes: YHL012W

260. phosphoglucomutase (reversible) (arm)
   D-glucose 1-phosphate -> pmet_r_0888_REV  (cytoplasm)
   Genes: PGM2 [YMR105C] or PGM1 [YKL127W]

261. phosphoglucomutase (reversible) (No1)
   1.292e-06 prot_P37012 + pmet_r_0888_REV -> D-glucose 6-phosphate  (cytoplasm)
   Genes: PGM2 [YMR105C]

262. phosphoglucomutase (reversible) (No2)
   1.292e-06 prot_P33401 + pmet_r_0888_REV -> D-glucose 6-phosphate  (cytoplasm)
   Genes: PGM1 [YKL127W]

263. mevalonate kinase (UTP) (No1)
   (R)-mevalonate + UTP + 1.2684e-05 prot_P07277 -> (R)-5-phosphomevalonic acid + H+ + UDP  (cytoplasm)
   Genes: ERG12 [YMR208W]

264. UDP-N-acetylglucosamine diphosphorylase (No1)
   H+ + N-acetyl-alpha-D-glucosamine 1-phosphate + UTP + 7.8691e-05 prot_P43123 -> diphosphate + UDP-N-acetyl-alpha-D-glucosamine  (cytoplasm)
   Genes: QRI1 [YDL103C]

265. UDP-N-acetylglucosamine diphosphorylase (reversible) (No1)
   diphosphate + UDP-N-acetyl-alpha-D-glucosamine + 3.3069e-05 prot_P43123 -> H+ + N-acetyl-alpha-D-glucosamine 1-phosphate + UTP  (cytoplasm)
   Genes: QRI1 [YDL103C]

266. phosphoacetylglucosamine mutase (reversible) (No1)
   N-acetyl-alpha-D-glucosamine 1-phosphate + 9.4482e-05 prot_P38628 -> N-acetyl-D-glucosamine 6-phosphate  (cytoplasm)
   Genes: PCM1 [YEL058W]

267. phosphoacetylglucosamine mutase (No1)
   N-acetyl-D-glucosamine 6-phosphate + 9.4482e-05 prot_P38628 -> N-acetyl-alpha-D-glucosamine 1-phosphate  (cytoplasm)
   Genes: PCM1 [YEL058W]

268. UTP-glucose-1-phosphate uridylyltransferase (reversible) (No2)
   1.0288e-05 prot_P32861 + pmet_r_1084_REV -> D-glucose 1-phosphate + H+ + UTP  (cytoplasm)
   Genes: UGP1 [YKL035W]

269. UTP-glucose-1-phosphate uridylyltransferase (No2)
   pmet_r_1084 + 1.0288e-05 prot_P32861 -> diphosphate + UDP-D-glucose  (cytoplasm)
   Genes: UGP1 [YKL035W]

270. phosphoglucomutase (No2)
   pmet_r_0888 + 1.292e-06 prot_P33401 -> D-glucose 1-phosphate  (cytoplasm)
   Genes: PGM1 [YKL127W]

271. phosphofructokinase (No2)
   pmet_r_0886 + 4.3268e-07 prot_P16862 + 4.3268e-07 prot_P16861 -> ADP + D-fructose 1,6-bisphosphate + H+  (cytoplasm)
   Genes: PFK1 [YGR240C] and PFK2 [YMR205C]

272. transketolase 2 (No2)
   4.0258e-06 prot_P23254 + pmet_r_1050 -> D-fructose 6-phosphate + glyceraldehyde 3-phosphate  (cytoplasm)
   Genes: TKL1 [YPR074C]

273. transaldolase (No2)
   pmet_r_1048 + 7.8027e-06 prot_P15019 -> D-erythrose 4-phosphate + D-fructose 6-phosphate  (cytoplasm)
   Genes: TAL1 [YLR354C]

274. glyceraldehyde-3-phosphate dehydrogenase (reversible) (No2)
   9.57854e-06 prot_P00360 + pmet_r_0486_REV -> glyceraldehyde 3-phosphate + NAD + phosphate  (cytoplasm)
   Genes: TDH1 [YJL052W]

275. glyceraldehyde-3-phosphate dehydrogenase (reversible) (No3)
   1.66334e-05 prot_P00358 + pmet_r_0486_REV -> glyceraldehyde 3-phosphate + NAD + phosphate  (cytoplasm)
   Genes: TDH2 [YJR009C]

276. phosphoglycerate mutase (reversible) (No2)
   4.8225e-07 prot_P00950 + pmet_r_0893_REV -> 3-phosphonato-D-glycerate(3-)  (cytoplasm)
   Genes: GPM1 [YKL152C]

277. enolase (reversible) (No2)
   1.20773e-06 prot_P00924 + pmet_r_0366_REV -> 2-phospho-D-glyceric acid  (cytoplasm)
   Genes: ENO1 [YGR254W]

278. enolase (reversible) (No3)
   3.9124e-06 prot_P00925 + pmet_r_0366_REV -> 2-phospho-D-glyceric acid  (cytoplasm)
   Genes: ENO2 [YHR174W]

279. enolase (reversible) (No4)
   8.1531e-06 prot_P42222 + pmet_r_0366_REV -> 2-phospho-D-glyceric acid  (cytoplasm)
   Genes: ERR3 [YMR323W]

280. enolase (reversible) (No5)
   8.1531e-06 prot_P0CX10 + pmet_r_0366_REV -> 2-phospho-D-glyceric acid  (cytoplasm)
   Genes: ERR1 [YOR393W]

281. malate dehydrogenase, cytoplasmic (reversible) (No1)
   H+ + NADH + oxaloacetate + 3.2413e-08 prot_P22133 -> (S)-malate + NAD  (cytoplasm)
   Genes: MDH2 [YOL126C]

282. fumarase, cytoplasmic (reversible) (No1)
   (S)-malate + 2.6838e-07 prot_P08417 -> fumarate + H2O  (cytoplasm)
   Genes: FUM1 [YPL262W]

283. adenylosuccinate lyase (reversible) (No1)
   AMP + fumarate + 9.5785e-05 prot_Q05911 -> adenylo-succinate  (cytoplasm)
   Genes: ADE13 [YLR359W]

284. adenylosuccinate lyase (No1)
   adenylo-succinate + 3.7037e-05 prot_Q05911 -> AMP + fumarate  (cytoplasm)
   Genes: ADE13 [YLR359W]

285. argininosuccinate lyase (reversible) (No1)
   fumarate + L-arginine + 9.4805e-08 prot_P04076 -> (N(omega)-L-arginino)succinic acid  (cytoplasm)
   Genes: ARG4 [YHR018C]

286. argininosuccinate synthase (reversible) (No1)
   (N(omega)-L-arginino)succinic acid + AMP + diphosphate + H+ + 1.6101e-05 prot_P22768 -> ATP + L-aspartate + L-citrulline  (cytoplasm)
   Genes: ARG1 [YOL058W]

287. aspartate kinase (No1)
   ATP + L-aspartate + 1.2237e-06 prot_P10869 -> 4-phospho-L-aspartate + ADP  (cytoplasm)
   Genes: HOM3 [YER052C]

288. aspartate-semialdehyde dehydrogenase (No1)
   4-phospho-L-aspartate + H+ + NADPH + 1.4635e-06 prot_P13663 -> L-aspartate 4-semialdehyde + NADP(+) + phosphate  (cytoplasm)
   Genes: HOM2 [YDR158W]

289. homoserine dehydrogenase (NADH) (No1)
   H+ + L-aspartate 4-semialdehyde + NADH + 1.2302e-05 prot_P31116 -> L-homoserine + NAD  (cytoplasm)
   Genes: HOM6 [YJR139C]

290. homoserine O-trans-acetylase (No1)
   acetyl-CoA + L-homoserine + 2.8935e-05 prot_P08465 -> CoA + O-acetyl-L-homoserine  (cytoplasm)
   Genes: MET2 [YNL277W]

291. O-acetylhomoserine (thiol)-lyase (No1)
   methanethiol + O-acetyl-L-homoserine + 1.1574e-06 prot_P06106 -> acetate + H+ + L-methionine  (cytoplasm)
   Genes: MET17 [YLR303W]

292. O-acetylhomoserine (thiol)-lyase (No1)
   hydrogen sulfide + O-acetyl-L-homoserine + 2.3148e-05 prot_P06106 -> acetate + H+ + L-homocysteine  (cytoplasm)
   Genes: MET17 [YLR303W]

293. homoserine dehydrogenase (NADP) (No1)
   H+ + L-aspartate 4-semialdehyde + NADPH + 1.2302e-05 prot_P31116 -> L-homoserine + NADP(+)  (cytoplasm)
   Genes: HOM6 [YJR139C]

294. phosphoribosyl amino imidazolesuccinocarbozamide synthetase (No1)
   ATP + L-aspartate + phosphoribosyl-carboxy-aminoimidazole + 3.5879e-06 prot_P27616 -> 5'-phosphoribosyl-4-(N-succinocarboxamide)-5-aminoimidazole + ADP + H+ + phosphate  (cytoplasm)
   Genes: ADE1 [YAR015W]

295. adenylosuccinate lyase (AICAR) (No1)
   5'-phosphoribosyl-4-(N-succinocarboxamide)-5-aminoimidazole + 3.7037e-05 prot_Q05911 -> AICAR + fumarate  (cytoplasm)
   Genes: ADE13 [YLR359W]

296. arginase (No1)
   H2O + L-arginine + 0.0010288 prot_P00812 -> ornithine + urea  (cytoplasm)
   Genes: CAR1 [YPL111W]

297. ornithine carbamoyltransferase (No1)
   carbamoyl phosphate + ornithine + 3.3875e-06 prot_P05150 -> H+ + L-citrulline + phosphate  (cytoplasm)
   Genes: ARG3 [YJL088W]

298. ornithine decarboxylase (No1)
   H+ + ornithine + 6.6138e-05 prot_P08432 -> CO2 + putrescine  (cytoplasm)
   Genes: SPE1 [YKL184W]

299. aldehyde dehydrogenase (2-methylbutanol, NADP) (No2)
   2.3641e-06 prot_Q12458 + pmet_r_0168 -> 2-methylbutanol + NADP(+)  (cytoplasm)
   Genes: YPR1 [YDR368W]

300. aldehyde dehydrogenase (2-methylbutanol, NADP) (No3)
   pmet_r_0168 + 3.0864e-07 prot_Q04894 -> 2-methylbutanol + NADP(+)  (cytoplasm)
   Genes: ADH6 [YMR318C]

301. 3-methyl-2-oxopentanoate decarboxylase (No2)
   4.4803e-06 prot_P26263 + pmet_r_0064 -> 2-methylbutanal + CO2  (cytoplasm)
   Genes: PDC6 [YGR087C]

302. 3-methyl-2-oxopentanoate decarboxylase (No3)
   4.4803e-06 prot_P06169 + pmet_r_0064 -> 2-methylbutanal + CO2  (cytoplasm)
   Genes: PDC1 [YLR044C]

303. 3-methyl-2-oxopentanoate decarboxylase (No4)
   4.4803e-06 prot_P16467 + pmet_r_0064 -> 2-methylbutanal + CO2  (cytoplasm)
   Genes: PDC5 [YLR134W]

304. L-aminoadipate-semialdehyde dehydrogenase (NADPH) (No1)
   ATP + H+ + L-2-aminoadipate + NADPH + 6.6613e-06 prot_P07702 + 6.6613e-06 prot_P50113 -> AMP + diphosphate + L-allysine + NADP(+)  (cytoplasm)
   Genes: LYS2 [YBR115C] and LYS5 [YGL154C]

305. 2-aminoadipate transaminase (No2)
   pmet_r_0018 + 2.3148e-07 prot_P53090 -> 2-oxoglutarate + L-2-aminoadipate  (cytoplasm)
   Genes: ARO8 [YGL202W]

306. 2-aminoadipate transaminase (No3)
   pmet_r_0018 + 1.8038e-07 prot_P47039 -> 2-oxoglutarate + L-2-aminoadipate  (cytoplasm)
   Genes: BNA3 [YJL060W]

307. phosphoserine phosphatase (L-serine) (No1)
   3-phospho-serine + H2O + 3.4549e-07 prot_P42941 -> L-serine + phosphate  (cytoplasm)
   Genes: SER2 [YGR208W]

308. phosphoglycerate dehydrogenase (No2)
   pmet_r_0891 + 8.9318e-07 prot_P40510 -> 3-phospho-hydroxypyruvate + H+ + NADH  (cytoplasm)
   Genes: SER33 [YIL074C]

309. glyceraldehyde-3-phosphate dehydrogenase (No2)
   pmet_r_0486 + 9.57854e-06 prot_P00360 -> 1,3-bisphospho-D-glycerate + H+ + NADH  (cytoplasm)
   Genes: TDH1 [YJL052W]

310. glyceraldehyde-3-phosphate dehydrogenase (No3)
   pmet_r_0486 + 1.66334e-05 prot_P00358 -> 1,3-bisphospho-D-glycerate + H+ + NADH  (cytoplasm)
   Genes: TDH2 [YJR009C]

311. phosphoribosylpyrophosphate amidotransferase (No1)
   H2O + L-glutamine + PRPP + 4.99481e-06 prot_P04046 -> 5-phosphoribosylamine + diphosphate + L-glutamate  (cytoplasm)
   Genes: ADE4 [YMR300C]

312. phosphoribosylpyrophosphate synthetase (No2)
   pmet_r_0916 + 0.00042088 prot_P32895 + 0.00042088 prot_P38689 -> AMP + H+ + PRPP  (cytoplasm)
   Genes: PRS1 [YKL181W] and PRS3 [YHL011C]

313. phosphoribosylpyrophosphate synthetase (No3)
   pmet_r_0916 + 0.00042088 prot_P32895 + 0.00042088 prot_P38063 -> AMP + H+ + PRPP  (cytoplasm)
   Genes: PRS1 [YKL181W] and PRS4 [YBL068W]

314. phosphoribosylpyrophosphate synthetase (No4)
   pmet_r_0916 + 0.00042088 prot_P38620 + 0.00042088 prot_Q12265 -> AMP + H+ + PRPP  (cytoplasm)
   Genes: PRS2 [YER099C] and PRS5 [YOL061W]

315. phosphoribosylpyrophosphate synthetase (No5)
   pmet_r_0916 + 0.00042088 prot_P38063 + 0.00042088 prot_Q12265 -> AMP + H+ + PRPP  (cytoplasm)
   Genes: PRS4 [YBL068W] and PRS5 [YOL061W]

316. phosphogluconate dehydrogenase (No2)
   pmet_r_0889 + 7.6313e-06 prot_P38720 -> CO2 + D-ribulose 5-phosphate + NADPH  (cytoplasm)
   Genes: GND1 [YHR183W]

317. 6-phosphogluconolactonase (No2)
   pmet_r_0091 + 2.7778e-05 prot_P38858 -> 6-phospho-D-gluconate + H+  (cytoplasm)
   Genes: SOL3 [YHR163W]

318. S-adenosyl-methionine delta-24-sterol-c-methyltransferase (No1)
   S-adenosyl-L-methionine + zymosterol + 0.025253 prot_P25087 -> fecosterol + H+ + S-adenosyl-L-homocysteine  (cytoplasm)
   Genes: ERG6 [YML008C]

319. C-8 sterol isomerase (No1)
   fecosterol + 1.6633e-08 prot_P32352 -> episterol  (cytoplasm)
   Genes: ERG2 [YMR202W]

320. C-5 sterol desaturase (No1)
   episterol + H+ + NADPH + oxygen + 0.018519 prot_P32353 -> ergosta-5,7,24(28)-trien-3beta-ol + 2 H2O + NADP(+)  (cytoplasm)
   Genes: ERG3 [YLR056W]

321. C-22 sterol desaturase (NADP) (No1)
   ergosta-5,7,24(28)-trien-3beta-ol + H+ + NADPH + oxygen + 0.018519 prot_P54781 -> ergosta-5,7,22,24(28)-tetraen-3beta-ol + 2 H2O + NADP(+)  (cytoplasm)
   Genes: ERG5 [YMR015C]

322. isopentenyl-diphosphate D-isomerase (No1)
   isopentenyl diphosphate + 9.2902e-09 prot_P15496 -> prenyl diphosphate(3-)  (cytoplasm)
   Genes: IDI1 [YPL117C]

323. isopentenyl-diphosphate D-isomerase (reversible) (No1)
   prenyl diphosphate(3-) + 0.0045849 prot_P15496 -> isopentenyl diphosphate  (cytoplasm)
   Genes: IDI1 [YPL117C]

324. mevalonate kinase (ctp) (No1)
   (R)-mevalonate + CTP + 1.2684e-05 prot_P07277 -> (R)-5-phosphomevalonic acid + CDP + H+  (cytoplasm)
   Genes: ERG12 [YMR208W]

325. nucleoside diphosphate kinase (No1)
   ATP + CDP + 1.0522e-06 prot_P36010 -> ADP + CTP  (cytoplasm)
   Genes: YNK1 [YKL067W]

326. mevalonate kinase (gtp) (No1)
   (R)-mevalonate + GTP + 1.2684e-05 prot_P07277 -> (R)-5-phosphomevalonic acid + GDP + H+  (cytoplasm)
   Genes: ERG12 [YMR208W]

327. hydroxymethylglutaryl CoA reductase (No2)
   pmet_r_0558 + 6.00603e-06 prot_P12683 -> (R)-mevalonate + CoA + 2 NADP(+)  (cytoplasm)
   Genes: HMG1 [YML075C]

328. acetyl-CoA C-acetyltransferase (reversible) (No1)
   acetoacetyl-CoA + CoA + 5.5556e-11 prot_P41338 -> 2 acetyl-CoA  (cytoplasm)
   Genes: ERG10 [YPL028W]

329. acetyl-CoA synthetase (No2)
   pmet_r_0112 + 4.4516e-06 prot_P52910 -> acetyl-CoA + AMP + diphosphate  (cytoplasm)
   Genes: ACS2 [YLR153C]

330. aldehyde dehydrogenase (isoamyl alcohol, NADP) (No2)
   3.0864e-07 prot_Q04894 + pmet_r_0181 -> isoamylol + NADP(+)  (cytoplasm)
   Genes: ADH6 [YMR318C]

331. 2-oxo-4-methyl-3-carboxypentanoate decarboxylation (No1)
   (2S)-2-isopropyl-3-oxosuccinate [mitochondrion] + H+ [mitochondrion] + 2.2474e-07 prot_P38891 [cytoplasm] -> 4-methyl-2-oxopentanoate [mitochondrion] + CO2 [mitochondrion]
   Genes: BAT1 [YHR208W]

332. leucine transaminase (reversible) (No1)
   4-methyl-2-oxopentanoate [mitochondrion] + L-glutamate [mitochondrion] + 2.584e-07 prot_P38891 [cytoplasm] -> 2-oxoglutarate [mitochondrion] + L-leucine [mitochondrion]
   Genes: BAT1 [YHR208W]

333. isoleucine transaminase (No1)
   2-oxoglutarate [mitochondrion] + L-isoleucine [mitochondrion] + 2.584e-07 prot_P38891 [cytoplasm] -> (S)-3-methyl-2-oxopentanoate [mitochondrion] + L-glutamate [mitochondrion]
   Genes: BAT1 [YHR208W]

334. isoleucine transaminase (reversible) (No1)
   (S)-3-methyl-2-oxopentanoate [mitochondrion] + L-glutamate [mitochondrion] + 2.584e-07 prot_P38891 [cytoplasm] -> 2-oxoglutarate [mitochondrion] + L-isoleucine [mitochondrion]
   Genes: BAT1 [YHR208W]

335. L-erythro-4-hydroxyglutamate:2-oxoglutarate aminotransferase (No1)
   2-oxoglutarate [mitochondrion] + erythro-4-hydroxy-L-glutamic acid [mitochondrion] + 8.6266e-07 prot_Q01802 [cytoplasm] -> 4-hydroxy-2-oxoglutarate [mitochondrion] + L-glutamate [mitochondrion]
   Genes: AAT1 [YKL106W]

336. acteylornithine transaminase (No1)
   2-acetamido-5-oxopentanoate [mitochondrion] + L-glutamate [mitochondrion] + 0.00017921 prot_P18544 [cytoplasm] -> 2-oxoglutarate [mitochondrion] + N(2)-acetyl-L-ornithine [mitochondrion]
   Genes: ARG8 [YOL140W]

337. leucine transaminase (No1)
   2-oxoglutarate [mitochondrion] + L-leucine [mitochondrion] + 3.0933e-07 prot_P38891 [cytoplasm] -> 4-methyl-2-oxopentanoate [mitochondrion] + L-glutamate [mitochondrion]
   Genes: BAT1 [YHR208W]

338. aspartate transaminase (No1)
   L-glutamate [mitochondrion] + oxaloacetate [mitochondrion] + 4.8393e-07 prot_Q01802 [cytoplasm] -> 2-oxoglutarate [mitochondrion] + L-aspartate [mitochondrion]
   Genes: AAT1 [YKL106W]

339. oxoglutarate dehydrogenase (lipoamide) (No1)
   2-oxoglutarate [mitochondrion] + H+ [mitochondrion] + lipoamide [mitochondrion] + 9.992e-06 prot_P09624 [cytoplasm] + 9.992e-06 prot_P19262 [cytoplasm] + 9.992e-06 prot_P20967 [cytoplasm] -> CO2 [mitochondrion] + S(8)-succinyldihydrolipoamide [mitochondrion]
   Genes: KGD2 [YDR148C] and LPD1 [YFL018C] and KGD1 [YIL125W]

340. oxoglutarate dehydrogenase (dihydrolipoamide S-succinyltransferase) (No1)
   CoA [mitochondrion] + S(8)-succinyldihydrolipoamide [mitochondrion] + 9.992e-06 prot_P09624 [cytoplasm] + 9.992e-06 prot_P19262 [cytoplasm] + 9.992e-06 prot_P20967 [cytoplasm] -> dihydrolipoamide [mitochondrion] + succinyl-CoA [mitochondrion]
   Genes: KGD2 [YDR148C] and LPD1 [YFL018C] and KGD1 [YIL125W]

341. glycine-cleavage complex (lipoamide) (arm)
   dihydrolipoamide + NAD -> pmet_r_0505  (mitochondrion)
   Genes: (GCV3 [YAL044C] and GCV1 [YDR019C] and LPD1 [YFL018C] and GCV2 [YMR189W]) or (KGD2 [YDR148C] and LPD1 [YFL018C] and KGD1 [YIL125W])

342. glycine-cleavage complex (lipoamide) (No1)
   3.0899e-07 prot_P09624 [cytoplasm] + 3.0899e-07 prot_P39726 [cytoplasm] + 3.0899e-07 prot_P48015 [cytoplasm] + 3.0899e-07 prot_P49095 [cytoplasm] + pmet_r_0505 [mitochondrion] -> H+ [mitochondrion] + lipoamide [mitochondrion] + NADH [mitochondrion]
   Genes: GCV3 [YAL044C] and GCV1 [YDR019C] and LPD1 [YFL018C] and GCV2 [YMR189W]

343. glycine-cleavage complex (lipoamide) (No1)
   H+ [mitochondrion] + L-glycine [mitochondrion] + lipoamide [mitochondrion] + 4.2801e-07 prot_P09624 [cytoplasm] + 4.2801e-07 prot_P39726 [cytoplasm] + 4.2801e-07 prot_P48015 [cytoplasm] + 4.2801e-07 prot_P49095 [cytoplasm] -> CO2 [mitochondrion] + S(8)-aminomethyldihydrolipoamide [mitochondrion]
   Genes: GCV3 [YAL044C] and GCV1 [YDR019C] and LPD1 [YFL018C] and GCV2 [YMR189W]

344. glycine-cleavage system (lipoamide) (No1)
   S(8)-aminomethyldihydrolipoamide [mitochondrion] + THF [mitochondrion] + 1.6898e-07 prot_P09624 [cytoplasm] + 1.6898e-07 prot_P39726 [cytoplasm] + 1.6898e-07 prot_P48015 [cytoplasm] + 1.6898e-07 prot_P49095 [cytoplasm] -> 5,10-methylenetetrahydrofolate [mitochondrion] + ammonium [mitochondrion] + dihydrolipoamide [mitochondrion]
   Genes: GCV3 [YAL044C] and GCV1 [YDR019C] and LPD1 [YFL018C] and GCV2 [YMR189W]

345. glycine hydroxymethyltransferase (reversible) (No1)
   5,10-methylenetetrahydrofolate [mitochondrion] + H2O [mitochondrion] + L-glycine [mitochondrion] + 1.7581e-05 prot_P37292 [cytoplasm] -> L-serine [mitochondrion] + THF [mitochondrion]
   Genes: SHM1 [YBR263W]

346. glycine hydroxymethyltransferase (No1)
   L-serine [mitochondrion] + THF [mitochondrion] + 1.8519e-05 prot_P37292 [cytoplasm] -> 5,10-methylenetetrahydrofolate [mitochondrion] + H2O [mitochondrion] + L-glycine [mitochondrion]
   Genes: SHM1 [YBR263W]

347. glycine cleavage system (No1)
   L-glycine [mitochondrion] + NAD [mitochondrion] + THF [mitochondrion] + 1.6898e-07 prot_P09624 [cytoplasm] + 1.6898e-07 prot_P39726 [cytoplasm] + 1.6898e-07 prot_P48015 [cytoplasm] + 1.6898e-07 prot_P49095 [cytoplasm] -> 5,10-methylenetetrahydrofolate [mitochondrion] + ammonium [mitochondrion] + CO2 [mitochondrion] + NADH [mitochondrion]
   Genes: GCV3 [YAL044C] and GCV1 [YDR019C] and LPD1 [YFL018C] and GCV2 [YMR189W]

348. glycine-cleavage complex (lipoylprotein) (No1)
   H+ [mitochondrion] + L-glycine [mitochondrion] + lipoylprotein [mitochondrion] + 1.6898e-07 prot_P09624 [cytoplasm] + 1.6898e-07 prot_P39726 [cytoplasm] + 1.6898e-07 prot_P48015 [cytoplasm] + 1.6898e-07 prot_P49095 [cytoplasm] -> CO2 [mitochondrion] + S(8)-aminomethyldihydrolipoylprotein [mitochondrion]
   Genes: GCV3 [YAL044C] and GCV1 [YDR019C] and LPD1 [YFL018C] and GCV2 [YMR189W]

349. glycine-cleavage complex (lipoylprotein) (No1)
   S(8)-aminomethyldihydrolipoylprotein [mitochondrion] + THF [mitochondrion] + 1.6898e-07 prot_P09624 [cytoplasm] + 1.6898e-07 prot_P39726 [cytoplasm] + 1.6898e-07 prot_P48015 [cytoplasm] + 1.6898e-07 prot_P49095 [cytoplasm] -> 5,10-methylenetetrahydrofolate [mitochondrion] + ammonium [mitochondrion] + dihydrolipoylprotein [mitochondrion]
   Genes: GCV3 [YAL044C] and GCV1 [YDR019C] and LPD1 [YFL018C] and GCV2 [YMR189W]

350. glycine-cleavage complex (lipoylprotein) (No1)
   dihydrolipoylprotein [mitochondrion] + NAD [mitochondrion] + 1.6898e-07 prot_P09624 [cytoplasm] + 1.6898e-07 prot_P39726 [cytoplasm] + 1.6898e-07 prot_P48015 [cytoplasm] + 1.6898e-07 prot_P49095 [cytoplasm] -> H+ [mitochondrion] + lipoylprotein [mitochondrion] + NADH [mitochondrion]
   Genes: GCV3 [YAL044C] and GCV1 [YDR019C] and LPD1 [YFL018C] and GCV2 [YMR189W]

351. glycine-cleavage complex (lipoamide) (No2)
   9.992e-06 prot_P09624 [cytoplasm] + pmet_r_0505 [mitochondrion] + 9.992e-06 prot_P19262 [cytoplasm] + 9.992e-06 prot_P20967 [cytoplasm] -> H+ [mitochondrion] + lipoamide [mitochondrion] + NADH [mitochondrion]
   Genes: KGD2 [YDR148C] and LPD1 [YFL018C] and KGD1 [YIL125W]

352. succinate-CoA ligase (ADP-forming) (No1)
   ADP [mitochondrion] + phosphate [mitochondrion] + succinyl-CoA [mitochondrion] + 1.382e-06 prot_P53312 [cytoplasm] + 1.382e-06 prot_P53598 [cytoplasm] -> ATP [mitochondrion] + CoA [mitochondrion] + succinate [mitochondrion]
   Genes: LSC2 [YGR244C] and LSC1 [YOR142W]

353. succinate dehydrogenase (ubiquinone-6) (arm)
   succinate + ubiquinone-6 -> pmet_r_1021  (mitochondrion)
   Genes: (SDH4 [YDR178W] and SDH9 [YJL045W] and SDH3 [YKL141W] and SDH2 [YLL041C]) or (SDH4 [YDR178W] and SDH3 [YKL141W] and SDH1 [YKL148C] and SDH2 [YLL041C]) or (SHH4 [YLR164W] and SDH9 [YJL045W] and SDH3 [YKL141W] and SDH2 [YLL041C])

354. succinate dehydrogenase (ubiquinone-6) (No1)
   pmet_r_1021 [mitochondrion] + 1.6633e-06 prot_P21801 [cytoplasm] + 1.6633e-06 prot_P33421 [cytoplasm] + 1.6633e-06 prot_P37298 [cytoplasm] + 1.6633e-06 prot_P47052 [cytoplasm] -> fumarate [mitochondrion] + ubiquinol-6 [mitochondrion]
   Genes: SDH4 [YDR178W] and SDH9 [YJL045W] and SDH3 [YKL141W] and SDH2 [YLL041C]

355. fumarase (No1)
   fumarate [mitochondrion] + H2O [mitochondrion] + 2.6838e-07 prot_P08417 [cytoplasm] -> (S)-malate [mitochondrion]
   Genes: FUM1 [YPL262W]

356. malate dehydrogenase (No1)
   (S)-malate [mitochondrion] + NAD [mitochondrion] + 1.4589e-06 prot_P17505 [cytoplasm] -> H+ [mitochondrion] + NADH [mitochondrion] + oxaloacetate [mitochondrion]
   Genes: MDH1 [YKL085W]

357. 2-methylcitrate synthase (No1)
   H2O [mitochondrion] + oxaloacetate [mitochondrion] + propionyl-CoA [mitochondrion] + 1.9659e-06 prot_P43635 [cytoplasm] -> 2-methylcitrate [mitochondrion] + CoA [mitochondrion] + H+ [mitochondrion]
   Genes: CIT3 [YPR001W]

358. citrate synthase (arm)
   acetyl-CoA + H2O + oxaloacetate -> pmet_r_0300  (mitochondrion)
   Genes: CIT1 [YNR001C] or CIT3 [YPR001W]

359. citrate synthase (No1)
   pmet_r_0300 [mitochondrion] + 1.9659e-06 prot_P00890 [cytoplasm] -> citrate [mitochondrion] + CoA [mitochondrion] + H+ [mitochondrion]
   Genes: CIT1 [YNR001C]

360. citrate to cis-aconitate(3-) (No1)
   citrate [mitochondrion] + 1.9384e-06 prot_P19414 [cytoplasm] -> cis-aconitate [mitochondrion] + H2O [mitochondrion]
   Genes: ACO1 [YLR304C]

361. cis-aconitate(3-) to isocitrate (No1)
   cis-aconitate [mitochondrion] + H2O [mitochondrion] + 1.9384e-06 prot_P19414 [cytoplasm] -> isocitrate [mitochondrion]
   Genes: ACO1 [YLR304C]

362. isocitrate dehydrogenase (NAD+) (No1)
   isocitrate [mitochondrion] + NAD [mitochondrion] + 9.2593e-06 prot_P28241 [cytoplasm] + 9.2593e-06 prot_P28834 [cytoplasm] -> 2-oxoglutarate [mitochondrion] + CO2 [mitochondrion] + NADH [mitochondrion]
   Genes: IDH1 [YNL037C] and IDH2 [YOR136W]

363. valine transaminase, mitochondiral (No1)
   2-oxoglutarate [mitochondrion] + L-valine [mitochondrion] + 2.2474e-07 prot_P38891 [cytoplasm] -> 3-methyl-2-oxobutanoate [mitochondrion] + L-glutamate [mitochondrion]
   Genes: BAT1 [YHR208W]

364. valine transaminase, mitochondiral (reversible) (No1)
   3-methyl-2-oxobutanoate [mitochondrion] + L-glutamate [mitochondrion] + 2.584e-07 prot_P38891 [cytoplasm] -> 2-oxoglutarate [mitochondrion] + L-valine [mitochondrion]
   Genes: BAT1 [YHR208W]

365. homocitrate synthase (No1)
   2-oxoglutarate [mitochondrion] + acetyl-CoA [mitochondrion] + H2O [mitochondrion] + 0.00045021 prot_Q12122 [cytoplasm] -> CoA [mitochondrion] + H+ [mitochondrion] + homocitrate [mitochondrion]
   Genes: LYS21 [YDL131W]

366. 2-methylcitrate dehydratase (No1)
   homocitrate [mitochondrion] + 0.00011111 prot_P49367 [cytoplasm] -> but-1-ene-1,2,4-tricarboxylic acid [mitochondrion] + H2O [mitochondrion]
   Genes: LYS4 [YDR234W]

367. homoacontinate hydratase (arm)
   but-1-ene-1,2,4-tricarboxylic acid + H2O -> pmet_r_0542  (mitochondrion)
   Genes: ACO2 [YJL200C] or LYS4 [YDR234W]

368. homoacontinate hydratase (No1)
   pmet_r_0542 [mitochondrion] + 0.00037037 prot_P39533 [cytoplasm] -> homoisocitrate [mitochondrion]
   Genes: ACO2 [YJL200C]

369. homoisocitrate dehydrogenase (No1)
   homoisocitrate [mitochondrion] + NAD [mitochondrion] + 1.634e-05 prot_P40495 [cytoplasm] -> 2-oxoadipic acid [mitochondrion] + CO2 [mitochondrion] + H+ [mitochondrion] + NADH [mitochondrion]
   Genes: LYS12 [YIL094C]

370. homoacontinate hydratase (reversible) (arm)
   homoisocitrate -> pmet_r_0542_REV  (mitochondrion)
   Genes: ACO2 [YJL200C] or LYS4 [YDR234W]

371. homoacontinate hydratase (reversible) (No1)
   2.9551e-10 prot_P39533 [cytoplasm] + pmet_r_0542_REV [mitochondrion] -> but-1-ene-1,2,4-tricarboxylic acid [mitochondrion] + H2O [mitochondrion]
   Genes: ACO2 [YJL200C]

372. 2-methylcitrate dehydratase (reversible) (No1)
   but-1-ene-1,2,4-tricarboxylic acid [mitochondrion] + H2O [mitochondrion] + 0.00011111 prot_P49367 [cytoplasm] -> homocitrate [mitochondrion]
   Genes: LYS4 [YDR234W]

373. homoacontinate hydratase (reversible) (No2)
   0.00011111 prot_P49367 [cytoplasm] + pmet_r_0542_REV [mitochondrion] -> but-1-ene-1,2,4-tricarboxylic acid [mitochondrion] + H2O [mitochondrion]
   Genes: LYS4 [YDR234W]

374. homoacontinate hydratase (No2)
   0.00011111 prot_P49367 [cytoplasm] + pmet_r_0542 [mitochondrion] -> homoisocitrate [mitochondrion]
   Genes: LYS4 [YDR234W]

375. N-acteylglutamate synthase (arm)
   acetyl-CoA + L-glutamate -> pmet_r_0761  (mitochondrion)
   Genes: ARG2 [YJL071W] or ARG7 [YMR062C]

376. N-acteylglutamate synthase (No1)
   pmet_r_0761 [mitochondrion] + 0.0012626 prot_P40360 [cytoplasm] -> CoA [mitochondrion] + H+ [mitochondrion] + N-acetyl-L-glutamate [mitochondrion]
   Genes: ARG2 [YJL071W]

377. acetylglutamate kinase (No1)
   ATP [mitochondrion] + N-acetyl-L-glutamate [mitochondrion] + 3.6075e-05 prot_Q01217 [cytoplasm] -> ADP [mitochondrion] + N-acetyl-L-gamma-glutamyl phosphate [mitochondrion]
   Genes: ARG56 [YER069W]

378. N-acetyl-g-glutamyl-phosphate reductase (No1)
   H+ [mitochondrion] + N-acetyl-L-gamma-glutamyl phosphate [mitochondrion] + NADPH [mitochondrion] + 3.6075e-05 prot_Q01217 [cytoplasm] -> 2-acetamido-5-oxopentanoate [mitochondrion] + NADP(+) [mitochondrion] + phosphate [mitochondrion]
   Genes: ARG56 [YER069W]